Carbon fixation in photosynthetic organisms - Cutibacterium acnes SK137
KEGG pathway pak00710
Organism: Cutibacterium acnes SK137 (Prokaryotes > Bacteria > Actinomycetota > Cutibacterium)
Derived from the reference map by orthology, which does not show that the pathway is active here.
Class: Metabolism > Energy metabolism

Reductive pentose phosphate cycle (Calvin cycle) (module M00165, partly present)
Step 1: CO2 + D-Ribulose 1,5-bisphosphate => 3-Phospho-D-glycerate. Reaction R00024. No gene is listed for this step.
Step 2: 3-Phospho-D-glycerate => 3-Phospho-D-glyceroyl phosphate. ATP + 3-Phospho-D-glycerate <=> ADP + 3-Phospho-D-glyceroyl phosphate (R01512, EC 2.7.2.3). Catalysed by phosphoglycerate kinase: pgk (HMPREF0675_3882).
Step 3: 3-Phospho-D-glyceroyl phosphate => D-Glyceraldehyde 3-phosphate. D-Glyceraldehyde 3-phosphate + Orthophosphate + NAD+ <=> 3-Phospho-D-glyceroyl phosphate + NADH + H+ (R01061, EC 1.2.1.12). Catalysed by glyceraldehyde 3-phosphate dehydrogenase (phosphorylating): gap (HMPREF0675_3881).
Step 4: D-Glyceraldehyde 3-phosphate <=> Glycerone phosphate (R01015, EC 5.3.1.1). Catalysed by triosephosphate isomerase (TIM): tpiA (HMPREF0675_3883).
Step 5: D-Glyceraldehyde 3-phosphate + Glycerone phosphate => D-Fructose 1,6-bisphosphate. D-Fructose 1,6-bisphosphate <=> Glycerone phosphate + D-Glyceraldehyde 3-phosphate (R01068, EC 4.1.2.13). Catalysed by fructose-bisphosphate aldolase, class I: HMPREF0675_5089; fructose-bisphosphate aldolase, class II: fbaA (HMPREF0675_5077).
Step 6: D-Fructose 1,6-bisphosphate => D-Fructose 6-phosphate. Reaction R00762. No gene is listed for this step.
Step 7: D-Fructose 6-phosphate + D-Glyceraldehyde 3-phosphate <=> D-Erythrose 4-phosphate + D-Xylulose 5-phosphate (R01067, EC 2.2.1.1). Catalysed by transketolase: tkt (HMPREF0675_5396).
Step 8: D-Erythrose 4-phosphate + Glycerone phosphate => Sedoheptulose 1,7-bisphosphate. Sedoheptulose 1,7-bisphosphate <=> Glycerone phosphate + D-Erythrose 4-phosphate (R01829, EC 4.1.2.13). Catalysed by fructose-bisphosphate aldolase, class I: HMPREF0675_5089; fructose-bisphosphate aldolase, class II: fbaA.
Step 9: From the product of step 7: D-Erythrose 4-phosphate + D-Fructose 6-phosphate => Sedoheptulose 7-phosphate + D-Glyceraldehyde 3-phosphate. Sedoheptulose 7-phosphate + D-Glyceraldehyde 3-phosphate <=> D-Erythrose 4-phosphate + D-Fructose 6-phosphate (R08575, EC 2.2.1.2). Catalysed by transaldolase: HMPREF0675_3492.
Step 10: From the product of step 8: Sedoheptulose 1,7-bisphosphate => Sedoheptulose 7-phosphate. Reaction R01845. No gene is listed for this step.
Step 11: Sedoheptulose 7-phosphate + D-Glyceraldehyde 3-phosphate <=> D-Ribose 5-phosphate + D-Xylulose 5-phosphate (R01641, EC 2.2.1.1). Catalysed by transketolase: tkt.
Step 12: D-Ribose 5-phosphate <=> D-Ribulose 5-phosphate (R01056, EC 5.3.1.6). Catalysed by ribose 5-phosphate isomerase B: HMPREF0675_5403, HMPREF0675_4661.
Step 13: From the product of step 11: D-Xylulose 5-phosphate => D-Ribulose 5-phosphate. D-Ribulose 5-phosphate <=> D-Xylulose 5-phosphate (R01529, EC 5.1.3.1). Catalysed by ribulose-phosphate 3-epimerase: rpe (HMPREF0675_4261).
Step 14: D-Ribulose 5-phosphate => D-Ribulose 1,5-bisphosphate. Reaction R01523. No gene is listed for this step.

Further reactions
  Oxaloacetate => (S)-Malate. (S)-Malate + NAD+ <=> Oxaloacetate + NADH + H+ (R00342, EC 1.1.1.37). Catalysed by malate dehydrogenase: HMPREF0675_4794.
  Pyruvate => Phosphoenolpyruvate. ATP + Pyruvate + Orthophosphate <=> AMP + Phosphoenolpyruvate + Diphosphate (R00206, EC 2.7.9.1). Catalysed by pyruvate, orthophosphate dikinase: ppdK (HMPREF0675_5113).
